Aminoacyl-tRNA biosynthesis - Psychrobacter sp. AntiMn-1
KEGG pathway psya00970
Organism: Psychrobacter sp. AntiMn-1 (Prokaryotes > Bacteria > other Gammaproteobacteria > Psychrobacter)
The steps and any description are KEGG's general ones. This genome's genes are matched to them by orthology.
Class: Genetic Information Processing > Translation

[Reactions]
* L-Tyrosine => L-Tyrosyl-tRNA(Tyr). ATP + L-Tyrosine + tRNA(Tyr) <=> AMP + Diphosphate + L-Tyrosyl-tRNA(Tyr) (R02918, EC 6.1.1.1). Catalysed by tyrosyl-tRNA synthetase: AOT82_2086.
* L-Alanine => L-Alanyl-tRNA. ATP + L-Alanine + tRNA(Ala) <=> AMP + Diphosphate + L-Alanyl-tRNA (R03038, EC 6.1.1.7). Catalysed by alanyl-tRNA synthetase: AOT82_2779.
* L-Arginine => L-Arginyl-tRNA(Arg). ATP + L-Arginine + tRNA(Arg) <=> AMP + Diphosphate + L-Arginyl-tRNA(Arg) (R03646, EC 6.1.1.19). Catalysed by arginyl-tRNA synthetase: AOT82_2120.
* L-Asparaginyl-tRNA(Asn) => L-Aspartyl-tRNA(Asn). L-Asparaginyl-tRNA(Asn) + L-Glutamate + Orthophosphate + ADP <=> L-Aspartyl-tRNA(Asn) + L-Glutamine + ATP + H2O (R04212, EC 6.3.5.6). Catalysed by aspartyl-tRNA(Asn)/glutamyl-tRNA(Gln) amidotransferase subunit A: AOT82_2440; aspartyl-tRNA(Asn)/glutamyl-tRNA(Gln) amidotransferase subunit B: AOT82_2439; aspartyl-tRNA(Asn)/glutamyl-tRNA(Gln) amidotransferase subunit C: AOT82_2441.
* L-Cysteine => L-Cysteinyl-tRNA(Cys). ATP + L-Cysteine + tRNA(Cys) <=> AMP + Diphosphate + L-Cysteinyl-tRNA(Cys) (R03650, EC 6.1.1.16). Catalysed by cysteinyl-tRNA synthetase: AOT82_615.
* L-Glutamine => Glutaminyl-tRNA. ATP + L-Glutamine + tRNA(Gln) <=> AMP + Diphosphate + Glutaminyl-tRNA (R03652, EC 6.1.1.18). Catalysed by glutaminyl-tRNA synthetase: AOT82_932.
* Glutaminyl-tRNA => L-Glutamyl-tRNA(Gln). Glutaminyl-tRNA + L-Glutamate + Orthophosphate + ADP <=> L-Glutamyl-tRNA(Gln) + L-Glutamine + ATP + H2O (R03905, EC 6.3.5.7). Catalysed by aspartyl-tRNA(Asn)/glutamyl-tRNA(Gln) amidotransferase subunit A: AOT82_2440; aspartyl-tRNA(Asn)/glutamyl-tRNA(Gln) amidotransferase subunit B: AOT82_2439; aspartyl-tRNA(Asn)/glutamyl-tRNA(Gln) amidotransferase subunit C: AOT82_2441.
* Glycine => Glycyl-tRNA(Gly). ATP + Glycine + tRNA(Gly) <=> AMP + Diphosphate + Glycyl-tRNA(Gly) (R03654, EC 6.1.1.14). Catalysed by glycyl-tRNA synthetase alpha chain: AOT82_2332; glycyl-tRNA synthetase beta chain: AOT82_2333.
* L-Histidine => L-Histidyl-tRNA(His). ATP + L-Histidine + tRNA(His) <=> AMP + Diphosphate + L-Histidyl-tRNA(His) (R03655, EC 6.1.1.21). Catalysed by histidyl-tRNA synthetase: AOT82_2637.
* L-Isoleucine => L-Isoleucyl-tRNA(Ile). ATP + L-Isoleucine + tRNA(Ile) <=> AMP + Diphosphate + L-Isoleucyl-tRNA(Ile) (R03656, EC 6.1.1.5). Catalysed by isoleucyl-tRNA synthetase: AOT82_1340.
* L-Leucine => L-Leucyl-tRNA. ATP + L-Leucine + tRNA(Leu) <=> AMP + Diphosphate + L-Leucyl-tRNA (R03657, EC 6.1.1.4). Catalysed by leucyl-tRNA synthetase: AOT82_2553.
* L-Lysine => L-Lysyl-tRNA. ATP + L-Lysine + tRNA(Lys) <=> AMP + Diphosphate + L-Lysyl-tRNA (R03658, EC 6.1.1.6). Catalysed by lysyl-tRNA synthetase, class II: AOT82_461.
* L-Methionine => L-Methionyl-tRNA. ATP + L-Methionine + tRNA(Met) <=> AMP + Diphosphate + L-Methionyl-tRNA (R03659, EC 6.1.1.10). Catalysed by methionyl-tRNA synthetase: AOT82_30.
* L-Methionyl-tRNA + 10-Formyltetrahydrofolate <=> Tetrahydrofolate + N-Formylmethionyl-tRNA (R03940, EC 2.1.2.9). Catalysed by methionyl-tRNA formyltransferase: AOT82_2619, AOT82_1831.
* L-Phenylalanine => L-Phenylalanyl-tRNA(Phe). ATP + L-Phenylalanine + tRNA(Phe) <=> AMP + Diphosphate + L-Phenylalanyl-tRNA(Phe) (R03660, EC 6.1.1.20). Catalysed by phenylalanyl-tRNA synthetase alpha chain: AOT82_2052; phenylalanyl-tRNA synthetase beta chain: AOT82_2053.
* L-Proline => L-Prolyl-tRNA(Pro). ATP + L-Proline + tRNA(Pro) <=> AMP + Diphosphate + L-Prolyl-tRNA(Pro) (R03661, EC 6.1.1.15). Catalysed by prolyl-tRNA synthetase: AOT82_1272.
* L-Serine => L-Seryl-tRNA(Ser). ATP + L-Serine + tRNA(Ser) <=> AMP + Diphosphate + L-Seryl-tRNA(Ser) (R03662, EC 6.1.1.11). Catalysed by seryl-tRNA synthetase: AOT82_1121.
* L-Threonine => L-Threonyl-tRNA(Thr). ATP + L-Threonine + tRNA(Thr) <=> AMP + Diphosphate + L-Threonyl-tRNA(Thr) (R03663, EC 6.1.1.3). Catalysed by threonyl-tRNA synthetase: AOT82_1886.
* L-Tryptophan => L-Tryptophanyl-tRNA(Trp). ATP + L-Tryptophan + tRNA(Trp) <=> AMP + Diphosphate + L-Tryptophanyl-tRNA(Trp) (R03664, EC 6.1.1.2). Catalysed by tryptophanyl-tRNA synthetase: AOT82_951.
* L-Valine => L-Valyl-tRNA(Val). ATP + L-Valine + tRNA(Val) <=> AMP + Diphosphate + L-Valyl-tRNA(Val) (R03665, EC 6.1.1.9). Catalysed by valyl-tRNA synthetase: AOT82_2232.
* L-Aspartate => L-Aspartyl-tRNA(Asp). tRNA(Asp) + L-Aspartate + ATP <=> L-Aspartyl-tRNA(Asp) + Diphosphate + AMP (R05577, EC 6.1.1.12). Catalysed by aspartyl-tRNA synthetase: AOT82_274.
* L-Glutamate => L-Glutamyl-tRNA(Glu). tRNA(Glu) + L-Glutamate + ATP <=> L-Glutamyl-tRNA(Glu) + Diphosphate + AMP (R05578, EC 6.1.1.17). Catalysed by glutamyl-tRNA synthetase: AOT82_1943.
* L-Serine => L-Seryl-tRNA(Sec). ATP + L-Serine + tRNA(Sec) <=> AMP + Diphosphate + L-Seryl-tRNA(Sec) (R08218, EC 6.1.1.11). Catalysed by seryl-tRNA synthetase: AOT82_1121.

[Other genes on the map]
* AOT82_2888: tRNA-Ala [K14218]
* AOT82_2876: tRNA-Ala [K14218]
* AOT82_2870: tRNA-Ala [K14218]
* AOT82_2872: tRNA-Ala [K14218]
* AOT82_2880: tRNA-Ala [K14218]
* AOT82_2874: tRNA-Ala [K14218]
* AOT82_2894: tRNA-Arg [K14219]
* AOT82_2906: tRNA-Arg [K14219]
* AOT82_2866: tRNA-Arg [K14219]
* AOT82_2896: tRNA-Arg [K14219]
* AOT82_2862: tRNA-Asn [K14220]
* AOT82_2864: tRNA-Asn [K14220]
* AOT82_2905: tRNA-Asp [K14221]
* AOT82_2883: tRNA-Asp [K14221]
* AOT82_2908: tRNA-Cys [K14222]
* AOT82_2867: tRNA-Gln [K14223]
* AOT82_2868: tRNA-Gln [K14223]
* AOT82_2865: tRNA-Glu [K14224]
* AOT82_2889: tRNA-Glu [K14224]
* AOT82_2901: tRNA-Gly [K14225]
* AOT82_2878: tRNA-Gly [K14225]
* AOT82_2861: tRNA-Gly [K14225]
* AOT82_2897: tRNA-His [K14226]
* AOT82_2871: tRNA-Ile [K14227]
* AOT82_2879: tRNA-Ile [K14227]
* AOT82_2869: tRNA-Ile [K14227]
* AOT82_2873: tRNA-Ile [K14227]
* AOT82_2875: tRNA-Ile [K14227]
* AOT82_2881: tRNA-Leu [K14228]
* AOT82_2907: tRNA-Leu [K14228]
* AOT82_2891: tRNA-Leu [K14228]
* AOT82_2909: tRNA-Leu [K14228]
* AOT82_2884: tRNA-Lys [K14229]
* AOT82_2885: tRNA-Lys [K14229]
* AOT82_2860: tRNA-Met [K14230]
* AOT82_2898: tRNA-Met [K14230]
* AOT82_2892: tRNA-Met [K14230]
* AOT82_2890: tRNA-Phe [K14231]
* AOT82_2886: tRNA-Pro [K14232]
* AOT82_2895: tRNA-Pro [K14232]
* AOT82_2893: tRNA-Ser [K14233]
* AOT82_2903: tRNA-Ser [K14233]
* AOT82_2887: tRNA-Ser [K14233]
* AOT82_2899: tRNA-Thr [K14234]
* AOT82_2902: tRNA-Thr [K14234]
* AOT82_2877: tRNA-Trp [K14235]
* AOT82_2900: tRNA-Tyr [K14236]
* AOT82_2904: tRNA-Val [K14237]
* AOT82_2882: tRNA-Val [K14237]
* AOT82_2863: tRNA-Val [K14237]
